A KEGG organism pathway
Organism: Helicobacter pylori Shi417 (Prokaryotes > Bacteria > Campylobacterota > Helicobacter)
Genes are placed on KEGG's reference pathway by orthology. The organism may not use every step.

Reaction sequence 1:
Step 1: L-Serine <=> O-Acetyl-L-serine. L-Serine + Acetyl-CoA <=> O-Acetyl-L-serine + CoA (R00586, EC 2.3.1.30). Catalysed by serine O-acetyltransferase: HPSH417_05940.
Step 2: O-Acetyl-L-serine + Hydrogen sulfide => L-Cysteine. O-Acetyl-L-serine + Hydrogen sulfide <=> L-Cysteine + Acetate (R00897, EC 2.5.1.47). Catalysed by cysteine synthase: HPSH417_00515.

Reaction sequence 2 (genes listed for only part of it):
Step 1: L-Aspartate => 4-Phospho-L-aspartate. ATP + L-Aspartate <=> ADP + 4-Phospho-L-aspartate (R00480, EC 2.7.2.4). Catalysed by aspartate kinase: HPSH417_06025.
Step 2: 4-Phospho-L-aspartate => L-Aspartate 4-semialdehyde. L-Aspartate 4-semialdehyde + Orthophosphate + NADP+ <=> 4-Phospho-L-aspartate + NADPH + H+ (R02291, EC 1.2.1.11). Catalysed by aspartate-semialdehyde dehydrogenase: HPSH417_05835.
Step 3: L-Aspartate 4-semialdehyde <=> L-Homoserine. L-Homoserine + NAD+ <=> L-Aspartate 4-semialdehyde + NADH + H+ (R01773, EC 1.1.1.3). Catalysed by homoserine dehydrogenase: HPSH417_03980. Alternatively: L-Homoserine + NADP+ <=> L-Aspartate 4-semialdehyde + NADPH + H+ (R01775, EC 1.1.1.3). Catalysed by homoserine dehydrogenase: HPSH417_03980.
Step 4: L-Homoserine <=> O-Succinyl-L-homoserine. Reaction R01777. No gene is listed for this step.
Step 5: O-Succinyl-L-homoserine => L-Cystathionine. Reaction R03260. No gene is listed for this step.
Step 6: From the product of step 3: L-Homoserine => O-Phospho-L-homoserine. ATP + L-Homoserine <=> ADP + O-Phospho-L-homoserine (R01771, EC 2.7.1.39). Catalysed by homoserine kinase: HPSH417_01990.
Step 7: O-Phospho-L-homoserine => L-Cystathionine. Reaction R13363. No gene is listed for this step.
Step 8: L-Cystathionine => L-Homocysteine. L-Cystathionine + H2O <=> L-Homocysteine + Ammonia + Pyruvate (R01286, EC 4.4.1.13). Catalysed by cysteine-S-conjugate beta-lyase: HPSH417_00510.
Step 9: L-Homocysteine => L-Methionine. Reaction R00946 or R04405. No gene is listed for this step.

Reaction sequence 3 (genes listed for only part of it):
Step 1: L-Methionine => S-Adenosyl-L-methionine. Orthophosphate + Diphosphate + S-Adenosyl-L-methionine <=> ATP + L-Methionine + H2O (R00177, EC 2.5.1.6). Catalysed by S-adenosylmethionine synthetase: HPSH417_00985.
Step 2: S-Adenosyl-L-methionine => S-Adenosyl-L-homocysteine. S-Adenosyl-L-methionine + DNA cytosine <=> S-Adenosyl-L-homocysteine + 5-Methylcytosine in DNA (R04858, EC 2.1.1.37). Catalysed by DNA (cytosine-5)-methyltransferase 1: HPSH417_00225, HPSH417_05315, HPSH417_01770, HPSH417_02305, HPSH417_04145, HPSH417_07775.
Step 3: S-Adenosyl-L-homocysteine => L-Homocysteine. Reaction R00192. No gene is listed for this step.
Step 4: L-Serine + L-Homocysteine => L-Cystathionine. Reaction R01290. No gene is listed for this step.

Further reactions:
- S-Adenosylmethioninamine => 5'-Methylthioadenosine. S-Adenosylmethioninamine + Putrescine <=> 5'-Methylthioadenosine + Spermidine (R01920, EC 2.5.1.16). Catalysed by spermidine synthase: speE (HPSH417_04030).
- 5'-Methylthioadenosine => 5-Methylthio-D-ribose. 5'-Methylthioadenosine + H2O <=> Adenine + 5-Methylthio-D-ribose (R01401, EC 3.2.2.9). Catalysed by adenosylhomocysteine/aminodeoxyfutalosine nucleosidase: HPSH417_00425.
- S-Adenosyl-L-homocysteine => S-Ribosyl-L-homocysteine. S-Adenosyl-L-homocysteine + H2O <=> S-Ribosyl-L-homocysteine + Adenine (R00194, EC 3.2.2.9). Catalysed by adenosylhomocysteine/aminodeoxyfutalosine nucleosidase: HPSH417_00425.
- S-Ribosyl-L-homocysteine => L-Homocysteine. S-Ribosyl-L-homocysteine <=> (S)-4,5-Dihydroxypentane-2,3-dione + L-Homocysteine (R01291, EC 4.4.1.21). Catalysed by S-ribosylhomocysteine lyase: HPSH417_00505.
- 2-Oxobutanoate <=> (S)-2-Aminobutanoate. (S)-2-Aminobutanoate + 2-Oxoglutarate <=> 2-Oxobutanoate + L-Glutamate (R10991, EC 2.6.1.42). Catalysed by branched-chain amino acid aminotransferase: HPSH417_07150.
- L-Cysteine <=> Pyruvate. L-Cysteine + H2O <=> Hydrogen sulfide + Pyruvate + Ammonia (R00782, EC 4.4.1.13). Catalysed by cysteine-S-conjugate beta-lyase: HPSH417_00510.
- 3-Sulfino-L-alanine => 3-Sulfinylpyruvate. 3-Sulfino-L-alanine + 2-Oxoglutarate <=> 3-Sulfinylpyruvate + L-Glutamate (R02619, EC 2.6.1.1). Catalysed by aspartate aminotransferase: HPSH417_03240.
- L-Cysteine <=> Mercaptopyruvate. L-Cysteine + 2-Oxoglutarate <=> Mercaptopyruvate + Glutamate (R00896, EC 2.6.1.1). Catalysed by aspartate aminotransferase: HPSH417_03240.
- L-Cysteate <=> 3-Sulfopyruvate. L-Cysteate + 2-Oxoglutarate <=> 3-Sulfopyruvate + L-Glutamate (R02433, EC 2.6.1.1). Catalysed by aspartate aminotransferase: HPSH417_03240.
- L-Cystine => Thiocysteine. L-Cystine + H2O <=> Pyruvate + Ammonia + Thiocysteine (R02408, EC 4.4.1.13). Catalysed by cysteine-S-conjugate beta-lyase: HPSH417_00510.
- L-Serine => Dehydroalanine. L-Serine <=> Dehydroalanine + H2O (R00590, EC 4.3.1.17). Catalysed by L-serine dehydratase: HPSH417_00635.
- 3-Phosphonooxypyruvate <=> 3-Phospho-D-glycerate. 3-Phospho-D-glycerate + NAD+ <=> 3-Phosphonooxypyruvate + NADH + H+ (R01513, EC 1.1.1.95). Catalysed by D-3-phosphoglycerate dehydrogenase / 2-oxoglutarate reductase: HPSH417_04975.
- O-Phospho-L-serine => L-Cysteine. O-Phospho-L-serine + Hydrogen sulfide <=> L-Cysteine + Orthophosphate (R07274, EC 2.5.1.47). Catalysed by cysteine synthase: HPSH417_00515.

This pathway is Cysteine and methionine metabolism - Helicobacter pylori Shi417.
KEGG pathway hhr00270
Class: Metabolism > Amino acid metabolism

Modules complete in this genome:
- Cysteine biosynthesis, serine => cysteine (M00021)
